One subsystem of ELEG2014-04.16 (ImNotaGit/MTA), a genome-scale metabolic model of an organism or community that the file does not name: 23 reactions and 13 genes.

1. Threonine aldolase, EC 4.1.2.5
   L-threonine <-> glycine + acetaldehyde  (mitochondrion)
   Genes: R102.4
   Note: Synonyms: none
proteins: MONOMER909-1984
citations:

2. L-allo-threonine aldolase, EC 4.1.2.5
   L-allo-threonine <-> glycine + acetaldehyde  (mitochondrion)
   Genes: R102.4
   Note: Synonyms: none
proteins: MONOMER909-1984
citations:

3. Glycine dehydrogenase (decarboxylating), EC 1.4.4.2
   glycine + a [glycine-cleavage complex H protein] N6-(lipoyl)lysine -> CO2 + a [glycine-cleavage complex H protein] N6-(aminomethyldihydrolipoyl)lysine  (mitochondrion)
   Genes: R12C12.1
   Note: Synonyms: Glycine cleavage system P-protein, Glycine decarboxylase
proteins: MONOMER909-3703
citations:

4. Aminomethyltransferase, EC 2.1.2.10
   tetrahydrofolate + a [glycine-cleavage complex H protein] N6-(aminomethyldihydrolipoyl)lysine -> ammonia + 5,10-methylene-THF + a [glycine-cleavage complex H protein] N6-(dihydrolipoyl)lysine  (mitochondrion)
   Genes: F25B4.1
   Note: Synonyms: Tetrahydrofolate aminomethyltransferase, Glycine-cleavage system T-protein
proteins: F25B4.1
citations:

5. RXN 8629 m, EC 1.8.1.4
   NAD+ + a [glycine-cleavage complex H protein] N6-(dihydrolipoyl)lysine -> H+ + NADH + a [glycine-cleavage complex H protein] N6-(lipoyl)lysine  (mitochondrion)
   Genes: LLC1.3
   Note: Synonyms: none
proteins: LLC1.3
citations:

6. Glycine C-acetyltransferase, EC 2.3.1.29
   glycine + acetyl-CoA <-> 2-amino-3-oxobutanoate + H+ + CoA  (mitochondrion)
   Genes: T25B9.1
   Note: Synonyms: 2-amino-3-ketobutyrate coenzyme A ligase
proteins: T25B9.1
citations:

7. Phosphoglycerate dehydrogenase, EC 1.1.1.95
   NAD+ + 3-phospho-D-glycerate -> 3-phospho-hydroxypyruvate + H+ + NADH  (cytosol)
   Genes: C31C9.2
   Note: Synonyms: PGDH, D-3-phosphoglycerate dehydrogenase
proteins: C31C9.2
citations:

8. Phosphoserine aminotransferase, EC 2.6.1.52
   2-oxoglutarate + 3-phospho-L-serine <-> 3-phospho-hydroxypyruvate + L-glutamate  (cytosol)
   Genes: F26H9.5
   Note: Synonyms: none
proteins: F26H9.5
citations:

9. sarcosine oxidase, EC 1.5.3.1
   H2O + sarcosine + oxygen -> hydrogen peroxide + glycine + formaldehyde  (cytosol)
   Genes: C15B12.1
   Note: Synonyms: none
proteins: C15B12.1
citations:

10. Glycine dehydrogenase (decarboxylating), EC 1.4.4.2
   glycine + a [glycine-cleavage complex H protein] N6-(lipoyl)lysine -> CO2 + a [glycine-cleavage complex H protein] N6-(aminomethyldihydrolipoyl)lysine  (cytosol)
   Genes: R12C12.1
   Note: Synonyms: Glycine cleavage system P-protein, Glycine decarboxylase
proteins: MONOMER909-3703
citations:

11. Aminomethyltransferase, EC 2.1.2.10
   tetrahydrofolate + a [glycine-cleavage complex H protein] N6-(aminomethyldihydrolipoyl)lysine -> ammonia + 5,10-methylene-THF + a [glycine-cleavage complex H protein] N6-(dihydrolipoyl)lysine  (cytosol)
   Genes: F25B4.1
   Note: Synonyms: Tetrahydrofolate aminomethyltransferase, Glycine-cleavage system T-protein
proteins: F25B4.1
citations:

12. RXN 8629 c, EC 1.8.1.4
   NAD+ + a [glycine-cleavage complex H protein] N6-(dihydrolipoyl)lysine -> H+ + NADH + a [glycine-cleavage complex H protein] N6-(lipoyl)lysine  (cytosol)
   Genes: LLC1.3
   Note: Synonyms: none
proteins: LLC1.3
citations:

13. sarcosine oxidase, EC 1.5.3.1
   H2O + sarcosine + oxygen -> hydrogen peroxide + glycine + formaldehyde  (mitochondrion)
   Genes: C15B12.1
   Note: Synonyms: none
proteins: C15B12.1
citations:

14. L-threonine 3-dehydrogenase, EC 1.1.1.103
   L-threonine + NAD+ -> 2-amino-3-oxobutanoate + 2 H+ + NADH  (mitochondrion)
   Genes: F08F3.4
   Note: Synonyms: none
proteins: F08F3.4
citations:

15. Citrate lyase, EC 4.1.-.-
   citrate <-> oxaloacetate + acetate  (cytosol)
   Genes: C01G10.7
   Note: Synonyms: Citrate aldolase, Citridesmolase, Citritase, Citratase, Citrase, citrate (pro-3S)-lyase, citrate oxaloacetate-lyase ((pro-3S)-CH2COO- acetate)
proteins: C01G10.7
citations:

16. RXN0 5114 m, EC 3.1.3.3
   H2O + 3-phospho-L-serine <-> phosphate + L-serine  (mitochondrion)
   Genes: Y62E10A.13
   Note: Synonyms: none
proteins: MONOMER909-1848
citations:

17. serine—pyruvate transaminase, EC 2.6.1.51
   L-serine + pyruvate -> hydroxypyruvate + L-alanine  (mitochondrion)
   Genes: T14D7.1
   Note: Synonyms: SPT, hydroxypyruvate:L-alanine transaminase
proteins: T14D7.1
citations:

18. serine—glyoxylate transaminase, EC 2.6.1.45
   L-serine + glyoxylate -> hydroxypyruvate + glycine  (mitochondrion)
   Genes: T14D7.1
   Note: Synonyms: L-serine:glyoxylate aminotransferase
proteins: T14D7.1
citations:

19. Citrate lyase, EC 4.1.-.-
   citrate <-> oxaloacetate + acetate  (mitochondrion)
   Genes: C01G10.7
   Note: Synonyms: Citrate aldolase, Citridesmolase, Citritase, Citratase, Citrase, citrate (pro-3S)-lyase, citrate oxaloacetate-lyase ((pro-3S)-CH2COO- acetate)
proteins: C01G10.7
citations:

20. RXN0 5114 c, EC 3.1.3.3
   H2O + 3-phospho-L-serine <-> phosphate + L-serine  (cytosol)
   Genes: Y62E10A.13
   Note: Synonyms: none
proteins: MONOMER909-1848
citations:

21. serine—pyruvate transaminase, EC 2.6.1.51
   L-serine + pyruvate -> hydroxypyruvate + L-alanine  (cytosol)
   Genes: T14D7.1
   Note: Synonyms: SPT, hydroxypyruvate:L-alanine transaminase
proteins: T14D7.1
citations:

22. serine—glyoxylate transaminase, EC 2.6.1.45
   L-serine + glyoxylate -> hydroxypyruvate + glycine  (cytosol)
   Genes: T14D7.1
   Note: Synonyms: L-serine:glyoxylate aminotransferase
proteins: T14D7.1
citations:

23. L-serine ammonia-lyase, EC 4.3.1.19
   L-serine <-> ammonia + H+ + pyruvate  (cytosol)
   Genes: K01C8.1
   Note: Synonyms: none
proteins: K01C8.1
citations:

Genes: LLC1.3, R102.4, C31C9.2, T14D7.1, C15B12.1, R12C12.1, F25B4.1, F08F3.4, T25B9.1, F26H9.5, C01G10.7, Y62E10A.13, K01C8.1

Subsystem: gly,ser,thr metabolism